Pathway: Purine metabolism - Burkholderia oklahomensis C6786
KEGG pathway boc00230
Organism: Burkholderia oklahomensis C6786 (Prokaryotes > Bacteria > Betaproteobacteria > Burkholderia)
Genes are placed on KEGG's reference pathway by orthology. The organism may not use every step.
Class: Metabolism > Nucleotide metabolism

De novo purine biosynthesis, PRPP + glutamine => IMP (module M00048, complete in this genome)
1) 5-Phospho-alpha-D-ribose 1-diphosphate + L-Glutamine => 5-Phosphoribosylamine. 5-Phosphoribosylamine + Diphosphate + L-Glutamate <=> L-Glutamine + 5-Phospho-alpha-D-ribose 1-diphosphate + H2O (R01072, EC 2.4.2.14). Catalysed by amidophosphoribosyltransferase: purF (BG90_4697).
2) 5-Phosphoribosylamine => 5'-Phosphoribosylglycinamide. ATP + 5-Phosphoribosylamine + Glycine <=> ADP + Orthophosphate + 5'-Phosphoribosylglycinamide (R04144, EC 6.3.4.13). Catalysed by phosphoribosylamine---glycine ligase: purD (BG90_445).
3) 5'-Phosphoribosylglycinamide => 5'-Phosphoribosyl-N-formylglycinamide. 10-Formyltetrahydrofolate + 5'-Phosphoribosylglycinamide <=> Tetrahydrofolate + 5'-Phosphoribosyl-N-formylglycinamide (R04325, EC 2.1.2.2). Catalysed by phosphoribosylglycinamide formyltransferase 1: purN (BG90_725). Alternatively: Formate + ATP + 5'-Phosphoribosylglycinamide <=> ADP + Orthophosphate + 5'-Phosphoribosyl-N-formylglycinamide (R06974, EC 6.3.1.21). Catalysed by phosphoribosylglycinamide formyltransferase 2: purT (BG90_482).
4) 5'-Phosphoribosyl-N-formylglycinamide => 2-(Formamido)-N1-(5'-phosphoribosyl)acetamidine. ATP + 5'-Phosphoribosyl-N-formylglycinamide + L-Glutamine + H2O <=> ADP + Orthophosphate + 2-(Formamido)-N1-(5'-phosphoribosyl)acetamidine + L-Glutamate (R04463, EC 6.3.5.3). Catalysed by phosphoribosylformylglycinamidine synthase: purL (BG90_3107).
5) 2-(Formamido)-N1-(5'-phosphoribosyl)acetamidine => Aminoimidazole ribotide. ATP + 2-(Formamido)-N1-(5'-phosphoribosyl)acetamidine <=> ADP + Orthophosphate + Aminoimidazole ribotide (R04208, EC 6.3.3.1). Catalysed by phosphoribosylformylglycinamidine cyclo-ligase: purM (BG90_2244).
6) Aminoimidazole ribotide => 5-Carboxyamino-1-(5-phospho-D-ribosyl)imidazole. ATP + Aminoimidazole ribotide + HCO3- <=> ADP + Orthophosphate + 5-Carboxyamino-1-(5-phospho-D-ribosyl)imidazole (R07404, EC 6.3.4.18). Catalysed by 5-(carboxyamino)imidazole ribonucleotide synthase: purK (BG90_830).
7) 5-Carboxyamino-1-(5-phospho-D-ribosyl)imidazole <=> 1-(5-Phospho-D-ribosyl)-5-amino-4-imidazolecarboxylate (R07405, EC 5.4.99.18). Catalysed by 5-(carboxyamino)imidazole ribonucleotide mutase: purE (BG90_831).
8) 1-(5-Phospho-D-ribosyl)-5-amino-4-imidazolecarboxylate <=> 1-(5'-Phosphoribosyl)-5-amino-4-(N-succinocarboxamide)-imidazole. ATP + 1-(5-Phospho-D-ribosyl)-5-amino-4-imidazolecarboxylate + L-Aspartate <=> ADP + Orthophosphate + 1-(5'-Phosphoribosyl)-5-amino-4-(N-succinocarboxamide)-imidazole (R04591, EC 6.3.2.6). Catalysed by phosphoribosylaminoimidazole-succinocarboxamide synthase: purC (BG90_832).
9) 1-(5'-Phosphoribosyl)-5-amino-4-(N-succinocarboxamide)-imidazole <=> 1-(5'-Phosphoribosyl)-5-amino-4-imidazolecarboxamide. 1-(5'-Phosphoribosyl)-5-amino-4-(N-succinocarboxamide)-imidazole <=> Fumarate + 1-(5'-Phosphoribosyl)-5-amino-4-imidazolecarboxamide (R04559, EC 4.3.2.2). Catalysed by adenylosuccinate lyase: purB (BG90_2143).
10) 1-(5'-Phosphoribosyl)-5-amino-4-imidazolecarboxamide => 1-(5'-Phosphoribosyl)-5-formamido-4-imidazolecarboxamide. 10-Formyltetrahydrofolate + 1-(5'-Phosphoribosyl)-5-amino-4-imidazolecarboxamide <=> Tetrahydrofolate + 1-(5'-Phosphoribosyl)-5-formamido-4-imidazolecarboxamide (R04560, EC 2.1.2.3). Catalysed by phosphoribosylaminoimidazolecarboxamide formyltransferase / IMP cyclohydrolase: purH (BG90_2167).
11) 1-(5'-Phosphoribosyl)-5-formamido-4-imidazolecarboxamide <=> IMP. IMP + H2O <=> 1-(5'-Phosphoribosyl)-5-formamido-4-imidazolecarboxamide (R01127, EC 3.5.4.10). Catalysed by phosphoribosylaminoimidazolecarboxamide formyltransferase / IMP cyclohydrolase: purH.

Adenine ribonucleotide degradation, AMP => Urate (module M00958, complete in this genome)
1) AMP => IMP. Reaction R00181. No gene is listed for this step.
2) IMP => Inosine. IMP + H2O <=> Inosine + Orthophosphate (R01126, EC 3.1.3.5). Catalysed by 5'/3'-nucleotidase: surE (BG90_3207).
3) From the substrate of step 1: AMP => Adenosine. AMP + H2O <=> Adenosine + Orthophosphate (R00183, EC 3.1.3.5). Catalysed by 5'/3'-nucleotidase: surE.
4) Adenosine => Inosine. Adenosine + H2O <=> Inosine + Ammonia (R01560, EC 3.5.4.4). Catalysed by purine-nucleoside/S-methyl-5'-thioadenosine phosphorylase / adenosine deaminase: BG90_3238.
5) Inosine <=> Hypoxanthine. Inosine + Orthophosphate <=> Hypoxanthine + alpha-D-Ribose 1-phosphate (R01863, EC 2.4.2.1). Catalysed by purine-nucleoside/S-methyl-5'-thioadenosine phosphorylase / adenosine deaminase: BG90_3238.
6) Hypoxanthine => Xanthine. Hypoxanthine + NAD+ + H2O <=> Xanthine + NADH + H+ (R01768, EC 1.17.1.4). Catalysed by xanthine dehydrogenase small subunit: xdhA (BG90_2339); xanthine dehydrogenase large subunit: xdhB (BG90_2340).
7) Xanthine => Urate. Xanthine + NAD+ + H2O <=> Urate + NADH + H+ (R02103, EC 1.17.1.4). Catalysed by xanthine dehydrogenase small subunit: xdhA; xanthine dehydrogenase large subunit: xdhB.

Guanine ribonucleotide biosynthesis, IMP => GDP,GTP (module M00050, complete in this genome)
1) IMP => Xanthosine 5'-phosphate. IMP + NAD+ + H2O <=> Xanthosine 5'-phosphate + NADH + H+ (R01130, EC 1.1.1.205). Catalysed by IMP dehydrogenase: guaB (BG90_3007).
2) Xanthosine 5'-phosphate => GMP. ATP + Xanthosine 5'-phosphate + Ammonia <=> AMP + Diphosphate + GMP (R01230, EC 6.3.5.2). Catalysed by GMP synthase (glutamine-hydrolysing): BG90_1579, guaA (BG90_3009). Alternatively: ATP + Xanthosine 5'-phosphate + L-Glutamine + H2O <=> AMP + Diphosphate + GMP + L-Glutamate (R01231, EC 6.3.5.2). Catalysed by GMP synthase (glutamine-hydrolysing): BG90_1579, guaA.
3) GMP <=> GDP. ATP + GMP <=> ADP + GDP (R00332, EC 2.7.4.8). Catalysed by guanylate kinase: gmk (BG90_2507).
4) GDP <=> GTP. ATP + GDP <=> ADP + GTP (R00330, EC 2.7.4.6). Catalysed by nucleoside-diphosphate kinase: BG90_3215.

Adenine ribonucleotide biosynthesis, IMP => ADP,ATP (module M00049, complete in this genome)
1) IMP => N6-(1,2-Dicarboxyethyl)-AMP. GTP + IMP + L-Aspartate <=> GDP + Orthophosphate + N6-(1,2-Dicarboxyethyl)-AMP (R01135, EC 6.3.4.4). Catalysed by adenylosuccinate synthase: purA (BG90_3229).
2) N6-(1,2-Dicarboxyethyl)-AMP => AMP. N6-(1,2-Dicarboxyethyl)-AMP <=> Fumarate + AMP (R01083, EC 4.3.2.2). Catalysed by adenylosuccinate lyase: purB.
3) AMP <=> ADP. ATP + AMP <=> 2 ADP (R00127, EC 2.7.4.3). Catalysed by adenylate kinase: adk (BG90_760).
4) ADP <=> ATP. ATP + NDP <=> ADP + Nucleoside triphosphate (R00331, EC 2.7.4.6). Catalysed by nucleoside-diphosphate kinase: BG90_3215.

Deoxyribonucleotide biosynthesis, ADP/GDP/CDP/UDP => dATP/dGTP/dCTP/dUTP (module M00053, complete in this genome)
1) ADP => dADP. dADP + Thioredoxin disulfide + H2O <=> Thioredoxin + ADP (R02017, EC 1.17.4.1). Catalysed by ribonucleoside-diphosphate reductase alpha chain: BG90_2078, BG90_3981, BG90_6009; ribonucleoside-diphosphate reductase beta chain: BG90_2079.
2) dADP <=> dATP. ATP + dADP <=> ADP + dATP (R01137, EC 2.7.4.6). Catalysed by nucleoside-diphosphate kinase: BG90_3215.
3) New starting compound: GDP => dGDP. dGDP + Thioredoxin disulfide + H2O <=> GDP + Thioredoxin (R02019, EC 1.17.4.1). Catalysed by ribonucleoside-diphosphate reductase alpha chain: BG90_2078, BG90_3981, BG90_6009; ribonucleoside-diphosphate reductase beta chain: BG90_2079.
4) dGDP <=> dGTP. ATP + dGDP <=> ADP + dGTP (R01857, EC 2.7.4.6). Catalysed by nucleoside-diphosphate kinase: BG90_3215.
5) New starting compound: CDP => dCDP. dCDP + Thioredoxin disulfide + H2O <=> Thioredoxin + CDP (R02024, EC 1.17.4.1). Catalysed by ribonucleoside-diphosphate reductase alpha chain: BG90_2078, BG90_3981, BG90_6009; ribonucleoside-diphosphate reductase beta chain: BG90_2079.
6) dCDP => dCTP. ATP + dCDP <=> ADP + dCTP (R02326, EC 2.7.4.6). Catalysed by nucleoside-diphosphate kinase: BG90_3215.
7) New starting compound: UDP => dUDP. dUDP + Thioredoxin disulfide + H2O <=> Thioredoxin + UDP (R02018, EC 1.17.4.1). Catalysed by ribonucleoside-diphosphate reductase alpha chain: BG90_2078, BG90_3981, BG90_6009; ribonucleoside-diphosphate reductase beta chain: BG90_2079.
8) dUDP => dUTP. ATP + dUDP <=> ADP + dUTP (R02331, EC 2.7.4.6). Catalysed by nucleoside-diphosphate kinase: BG90_3215.

Guanine ribonucleotide degradation, GMP => Urate (module M00959, complete in this genome)
1) GMP => Guanosine. GMP + H2O <=> Guanosine + Orthophosphate (R01227, EC 3.1.3.5). Catalysed by 5'/3'-nucleotidase: surE.
2) Guanosine <=> Guanine. Guanosine + Orthophosphate <=> Guanine + alpha-D-Ribose 1-phosphate (R02147, EC 2.4.2.1). Catalysed by purine-nucleoside/S-methyl-5'-thioadenosine phosphorylase / adenosine deaminase: BG90_3238.
3) Guanine => Xanthine. Guanine + H2O <=> Xanthine + Ammonia (R01676, EC 3.5.4.3). Catalysed by guanine deaminase: guaD (BG90_2546).
4) Xanthine => Urate. Reaction R02103 (xdhA, xdhB), as in step 7 of module M00958.

Purine degradation, xanthine => urea (module M00546, partly present)
1) Xanthine => Urate. Reaction R02103 (xdhA, xdhB), as in step 7 of module M00958.
2) Urate => 5-Hydroxyisourate. Reaction R02106 or R09514. No gene is listed for this step.
3) 5-Hydroxyisourate => 5-Hydroxy-2-oxo-4-ureido-2,5-dihydro-1H-imidazole-5-carboxylate. 5-Hydroxyisourate + H2O <=> 5-Hydroxy-2-oxo-4-ureido-2,5-dihydro-1H-imidazole-5-carboxylate (R06601, EC 3.5.2.17). Catalysed by 5-hydroxyisourate hydrolase: uraH (BG90_3045).
4) 5-Hydroxy-2-oxo-4-ureido-2,5-dihydro-1H-imidazole-5-carboxylate => (S)-Allantoin. 5-Hydroxy-2-oxo-4-ureido-2,5-dihydro-1H-imidazole-5-carboxylate <=> (S)-Allantoin + CO2 (R06604, EC 4.1.1.97). Catalysed by 2-oxo-4-hydroxy-4-carboxy-5-ureidoimidazoline decarboxylase: uraD (BG90_3040).
5) (S)-Allantoin <=> Allantoate. (S)-Allantoin + H2O <=> Allantoate (R02425, EC 3.5.2.5). Catalysed by allantoinase: BG90_3039.
6) Allantoate <=> Urea. Allantoate + H2O <=> (S)-Ureidoglycolate + Urea (R02422, EC 3.5.3.4). Catalysed by allantoicase: alc (BG90_2126), alc (BG90_3041).

Further reactions
  D-Ribose 5-phosphate => 5-Phospho-alpha-D-ribose 1-diphosphate. ATP + D-Ribose 5-phosphate <=> AMP + 5-Phospho-alpha-D-ribose 1-diphosphate (R01049, EC 2.7.6.1). Catalysed by ribose-phosphate pyrophosphokinase: prs (BG90_1065).
  1-(5'-Phosphoribosyl)-5-amino-4-imidazolecarboxamide <=> 5-Amino-4-imidazolecarboxyamide. 1-(5'-Phosphoribosyl)-5-amino-4-imidazolecarboxamide + Diphosphate <=> 5-Amino-4-imidazolecarboxyamide + 5-Phospho-alpha-D-ribose 1-diphosphate (R04378, EC 2.4.2.7). Catalysed by adenine phosphoribosyltransferase: apt (BG90_1046).
  AMP => Adenine. AMP + H2O <=> Adenine + D-Ribose 5-phosphate (R00182, EC 3.2.2.4). Catalysed by AMP nucleosidase: amn (BG90_4617).
  Adenine => Hypoxanthine. Adenine + H2O <=> Hypoxanthine + Ammonia (R01244, EC 3.5.4.2). Catalysed by adenine deaminase: add (BG90_2548).
  Hypoxanthine => IMP. IMP + Diphosphate <=> Hypoxanthine + 5-Phospho-alpha-D-ribose 1-diphosphate (R01132, EC 2.4.2.8). Catalysed by hypoxanthine phosphoribosyltransferase: BG90_2072.
  dAMP <=> dADP. ATP + dAMP <=> ADP + dADP (R01547, EC 2.7.4.3). Catalysed by adenylate kinase: adk.
  dAMP <=> Deoxyadenosine. dAMP + H2O <=> Deoxyadenosine + Orthophosphate (R02088, EC 3.1.3.5). Catalysed by 5'/3'-nucleotidase: surE.
  AMP <=> Adenine. AMP + Diphosphate <=> Adenine + 5-Phospho-alpha-D-ribose 1-diphosphate (R00190, EC 2.4.2.7). Catalysed by adenine phosphoribosyltransferase: apt.
  Adenosine <=> AMP. ATP + Adenosine <=> ADP + AMP (R00185, EC 2.7.1.20). Catalysed by adenosine kinase: BG90_2082.
  Adenosine <=> Adenine. Adenosine + Orthophosphate <=> Adenine + alpha-D-Ribose 1-phosphate (R01561, EC 2.4.2.1). Catalysed by purine-nucleoside/S-methyl-5'-thioadenosine phosphorylase / adenosine deaminase: BG90_3238.
  Xanthine => Xanthosine 5'-phosphate. Xanthosine 5'-phosphate + Diphosphate <=> Xanthine + 5-Phospho-alpha-D-ribose 1-diphosphate (R02142, EC 2.4.2.8). Catalysed by hypoxanthine phosphoribosyltransferase: BG90_2072.
  Xanthosine 5'-phosphate => Xanthosine. Xanthosine 5'-phosphate + H2O <=> Xanthosine + Orthophosphate (R02719, EC 3.1.3.5). Catalysed by 5'/3'-nucleotidase: surE.
  (S)-Allantoin <=> (R)(-)-Allantoin (R03925, EC 5.1.99.3). Catalysed by allantoin racemase: BG90_3038.
  (S)-Ureidoglycolate <=> Urea + Glyoxylate. (S)-Ureidoglycolate <=> Glyoxylate + Urea (R00776, EC 4.3.2.3). Catalysed by ureidoglycolate lyase: BG90_2127, BG90_3042.
  Urea => HCO3- + Ammonia. Urea + 2 H2O <=> HCO3- + 2 Ammonia (R13420, EC 3.5.1.5). Catalysed by urease subunit alpha: ureC (BG90_2414); urease subunit beta: ureB (BG90_2415); urease subunit gamma: ureA (BG90_2416).
  Carbamoyl phosphate => HCO3- + Ammonia. ATP + Ammonia + HCO3- <=> ADP + Carbamoyl phosphate + H2O (R00150, EC 2.7.2.2). Catalysed by carbamate kinase: arcC (BG90_3379), arcC (BG90_5331).
  P1,P4-Bis(5'-adenosyl)tetraphosphate => ADP. P1,P4-Bis(5'-adenosyl)tetraphosphate + H2O <=> 2 ADP (R00125, EC 3.6.1.41). Catalysed by bis(5'-nucleosyl)-tetraphosphatase (symmetrical): apaH (BG90_2383).
  3',5'-Cyclic AMP => AMP. 3',5'-Cyclic AMP + H2O <=> AMP (R00191, EC 3.1.4.53). Catalysed by 3',5'-cyclic-AMP phosphodiesterase: BG90_296.
  ATP => dATP. ATP + Formate <=> dATP + CO2 + H2O (R11634, EC 1.1.98.6). Catalysed by ribonucleoside-triphosphate reductase (formate): nrdD (BG90_2742).
  Guanine => GMP. GMP + Diphosphate <=> Guanine + 5-Phospho-alpha-D-ribose 1-diphosphate (R01229, EC 2.4.2.8). Catalysed by hypoxanthine phosphoribosyltransferase: BG90_2072.
  dGTP => dGMP. dGTP + H2O <=> dGMP + Diphosphate (R01855, EC 3.6.1.-). Catalysed by XTP/dITP diphosphohydrolase: rdgB (BG90_2504).
  dGMP <=> Deoxyguanosine. dGMP + H2O <=> Deoxyguanosine + Orthophosphate (R01968, EC 3.1.3.5). Catalysed by 5'/3'-nucleotidase: surE.
  dGMP <=> dGDP. ATP + dGMP <=> ADP + dGDP (R02090, EC 2.7.4.8). Catalysed by guanylate kinase: gmk.
  N6-Succino-2-amino-2'-deoxyadenylate => dZMP. N6-Succino-2-amino-2'-deoxyadenylate <=> dZMP + Fumarate (R12851, EC 4.3.2.2). Catalysed by adenylosuccinate lyase: purB.
  dZMP => dZDP. dZMP + ATP <=> dZDP + ADP (R12852, EC 2.7.4.8). Catalysed by guanylate kinase: gmk.
  dZDP => dZTP. dZDP + ATP <=> dZTP + ADP (R12853, EC 2.7.4.6). Catalysed by nucleoside-diphosphate kinase: BG90_3215.
  dGTP => Deoxyguanosine. dGTP + H2O <=> Deoxyguanosine + Triphosphate (R01856, EC 3.1.5.1). Catalysed by dGTPase: dgt (BG90_1848).
  GTP => Guanosine 3'-diphosphate 5'-triphosphate. ATP + GTP <=> AMP + Guanosine 3'-diphosphate 5'-triphosphate (R00429, EC 2.7.6.5). Catalysed by GTP pyrophosphokinase: BG90_3605; GTP diphosphokinase / guanosine-3',5'-bis(diphosphate) 3'-diphosphatase: BG90_2509.
  Guanosine 3'-diphosphate 5'-triphosphate <=> Guanosine 3',5'-bis(diphosphate). Guanosine 3'-diphosphate 5'-triphosphate + H2O <=> Guanosine 3',5'-bis(diphosphate) + Orthophosphate (R03409, EC 3.6.1.11, 3.6.1.40). Catalysed by exopolyphosphatase / guanosine-5'-triphosphate,3'-diphosphate pyrophosphatase: BG90_208.
  Guanosine 3',5'-bis(diphosphate) <=> GDP. Guanosine 3',5'-bis(diphosphate) + H2O <=> GDP + Diphosphate (R00336, EC 3.1.7.2). Catalysed by GTP diphosphokinase / guanosine-3',5'-bis(diphosphate) 3'-diphosphatase: BG90_2509.
  GTP => dGTP. GTP + Formate <=> dGTP + CO2 + H2O (R11633, EC 1.1.98.6). Catalysed by ribonucleoside-triphosphate reductase (formate): nrdD.
  IDP <=> ITP. ATP + IDP <=> ADP + ITP (R00722, EC 2.7.4.6). Catalysed by nucleoside-diphosphate kinase: BG90_3215.
  ITP => IMP. ITP + H2O <=> IMP + Diphosphate (R00720, EC 3.6.1.66). Catalysed by XTP/dITP diphosphohydrolase: rdgB.
  ADP-ribose => D-Ribose 5-phosphate. ADP-ribose + H2O <=> AMP + D-Ribose 5-phosphate (R01054, EC 3.6.1.13, 3.6.1.-). Catalysed by ADP-ribose diphosphatase: BG90_378.
  alpha-D-Ribose 1-phosphate <=> D-Ribose 5-phosphate (R01057, EC 5.4.2.2). Catalysed by phosphomannomutase / phosphoglucomutase: BG90_2407.
  XTP => Xanthosine 5'-phosphate. XTP + H2O <=> Xanthosine 5'-phosphate + Diphosphate (R02720, EC 3.6.1.66). Catalysed by XTP/dITP diphosphohydrolase: rdgB.
  dIDP <=> dITP. ATP + dIDP <=> ADP + dITP (R03530, EC 2.7.4.6). Catalysed by nucleoside-diphosphate kinase: BG90_3215.
  dITP => 2'-Deoxyinosine 5'-phosphate. dITP + H2O <=> 2'-Deoxyinosine 5'-phosphate + Diphosphate (R03531, EC 3.6.1.66). Catalysed by XTP/dITP diphosphohydrolase: rdgB.
  2',3'-Cyclic AMP => 3'-AMP. 2',3'-Cyclic AMP + H2O <=> 3'-AMP (R03537, EC 3.1.4.16). Catalysed by 2',3'-cyclic-nucleotide 2'-phosphodiesterase / 3'-nucleotidase: BG90_1187.
  3'-AMP => Adenosine. 3'-AMP + H2O <=> Adenosine + Orthophosphate (R01562, EC 3.1.3.6). Catalysed by 2',3'-cyclic-nucleotide 2'-phosphodiesterase / 3'-nucleotidase: BG90_1187; 5'/3'-nucleotidase: surE.
  2',3'-Cyclic GMP => Guanosine 3'-phosphate. 2',3'-Cyclic GMP + H2O <=> Guanosine 3'-phosphate (R05135, EC 3.1.4.16). Catalysed by 2',3'-cyclic-nucleotide 2'-phosphodiesterase / 3'-nucleotidase: BG90_1187.
  Guanosine 3'-phosphate => Guanosine. Guanosine 3'-phosphate + H2O <=> Guanosine + Orthophosphate (R02148, EC 3.1.3.6). Catalysed by 2',3'-cyclic-nucleotide 2'-phosphodiesterase / 3'-nucleotidase: BG90_1187; 5'/3'-nucleotidase: surE.
  Sulfate => Adenylyl sulfate. ATP + Sulfate <=> Diphosphate + Adenylyl sulfate (R00529, EC 2.7.7.4). Catalysed by sulfate adenylyltransferase subunit 1: cysN (BG90_635); sulfate adenylyltransferase subunit 2: BG90_2915, BG90_636.
  Adenylyl sulfate => 3'-Phosphoadenylyl sulfate. ATP + Adenylyl sulfate <=> ADP + 3'-Phosphoadenylyl sulfate (R00509, EC 2.7.1.25). Catalysed by adenylylsulfate kinase: cysC (BG90_2749), cysC (BG90_2897).

Modules complete in this genome
  De novo purine biosynthesis, PRPP + glutamine => IMP (M00048)
  Adenine ribonucleotide biosynthesis, IMP => ADP,ATP (M00049)
  Guanine ribonucleotide biosynthesis, IMP => GDP,GTP (M00050)
  Deoxyribonucleotide biosynthesis, ADP/GDP/CDP/UDP => dATP/dGTP/dCTP/dUTP (M00053)
  PRPP biosynthesis, ribose-5P => PRPP (M00005)
  Guanine ribonucleotide degradation, GMP => Urate (M00959)
  Adenine ribonucleotide degradation, AMP => Urate (M00958)
